Sulfur metabolism in Selenomonas ruminantium subsp. lactilytica (strain NBRC 103574 / TAM6421)
Subsystem of Path2Models BMID000000140357, a genome-scale metabolic model of Selenomonas ruminantium subsp. lactilytica (strain NBRC 103574 / TAM6421). It holds 9 reactions and 8 genes.
The model assigns no subsystems; reactions are grouped by the KEGG pathway of their KEGG reaction, so a group may be only a fragment of its pathway. Arrows are two-way because the pipeline did not curate directions.

reaction | equation | compartment | EC | gene rule | PMID
ATP:adenylylsulfate 3'-phosphotransferase | H(+) + 3'-phosphoadenosine-5'-phosphosulfate + ADP <=> adenosine 5'-phosphosulfate + ATP | intracellular | 2.7.1.25 | SELR_27410 | -
ATP:sulfate adenylyltransferase | H(+) + ATP + sulfate <=> diphosphate(3-) + adenosine 5'-phosphosulfate | intracellular | 2.7.7.4 | SELR_27410 or SELR_27420 | -
AMP,sulfite:acceptor oxidoreductase (adenosine-5'-phosphosulfate-forming) | H(+) + AMP + HSO(3)(-) + FAD <=> adenosine 5'-phosphosulfate + FADH2 | intracellular | 1.8.99.2 | SELR_27430 or SELR_27440 | -
3'-Phospho-5'-adenylyl sulfate 3'-phosphohydrolase | H2O + 3'-phosphoadenosine-5'-phosphosulfate <=> adenosine 5'-phosphosulfate + phosphate | intracellular | 3.1.3.7 | SELR_27410 | -
ADP:sulfate adenylyltransferase | H(+) + sulfate + ADP <=> adenosine 5'-phosphosulfate + phosphate | intracellular | 2.7.7.5 | SELR_27410 or SELR_27420 | -
Adenylylsulfate sulfohydrolase | H2O + adenosine 5'-phosphosulfate <=> 2 H(+) + AMP + sulfate | intracellular | 3.6.2.1 | SELR_27410 or SELR_27420 | -
O3-acetyl-L-serine:hydrogen-sulfide 2-amino-2-carboxyethyltransferase | acetate + L-cysteine zwitterion <=> O-acetyl-L-serine zwitterion + hydrogen sulfide | intracellular | 2.5.1.47, 2.5.1.49, 2.5.1.65, 4.2.99.8 | SELR_08730 or SELR_27830 | -
acetyl-CoA:L-serine O-acetyltransferase | CoA + O-acetyl-L-serine zwitterion <=> acetyl-CoA(4-) + L-serine | intracellular | 2.3.1.30 | SELR_06150 | -
Succinyl-CoA:L-homoserine O-succinyltransferase | CoA + O-succinyl-L-homoserinate(1-) <=> L-homoserine zwitterion + succinyl-CoA(5-) | intracellular | 2.3.1.46 | SELR_25320 | -